Cardiolipin Biosynthesis CL(i-12:0/14:0/18:2(9Z,11Z)/i-20:0) (SMP0675793)

Organism: Rattus norvegicus
Category: Metabolite Pathway / Metabolic
Propagated by homology from SMP0231010

Description
Cardiolipin (CL) is an important component of the inner mitochondrial membrane where it constitutes about 20% of the total lipid composition. It is essential for the optimal function of numerous enzymes that are involved in mitochondrial energy metabolism (Wikipedia). Cardiolipin biosynthesis occurs mainly in the mitochondria, but there also exists an alternative synthesis route for CDP-diacylglycerol that takes place in the endoplasmic reticulum. This second route may supplement this pathway. All membrane-localized enzymes are coloured dark green in the image. First, dihydroxyacetone phosphate (or glycerone phosphate) from glycolysis is used by the cytosolic enzyme glycerol-3-phosphate dehydrogenase [NAD(+)] to synthesize sn-glycerol 3-phosphate. Second, the mitochondrial outer membrane enzyme glycerol-3-phosphate acyltransferase esterifies an acyl-group to the sn-1 position of sn-glycerol 3-phosphate to form 1-acyl-sn-glycerol 3-phosphate (lysophosphatidic acid or LPA). Third, the enzyme 1-acyl-sn-glycerol-3-phosphate acyltransferase converts LPA into phosphatidic acid (PA or 1,2-diacyl-sn-glycerol 3-phosphate) by esterifying an acyl-group to the sn-2 position of the glycerol backbone. PA is then transferred to the inner mitochondrial membrane to continue cardiolipin synthesis. Fourth, magnesium-dependent phosphatidate cytidylyltransferase catalyzes the conversion of PA into CDP-diacylglycerol. Fifth, CDP-diacylglycerol--glycerol-3-phosphate 3-phosphatidyltransferase synthesizes phosphatidylglycerophosphate (PGP). Sixth, phosphatidylglycerophosphatase and protein-tyrosine phosphatase dephosphorylates PGP to form phosphatidylglycerol (PG). Last, cardiolipin synthase catalyzes the synthesis of cardiolipin by transferring a phosphatidyl group from a second CDP-diacylglycerol to PG. It requires a divalent metal cation cofactor.

References
PMID 15057822, PMID 22673903, PMID 15489334, PMID 15632090